One subsystem of Clostridium ljungdahlii DSM 13528 (matthiaskoenig/cy3sbml), a genome-scale metabolic model of Clostridium ljungdahlii DSM 13528: 4 reactions and 1 gene.

reaction | equation | compartment | EC | gene rule | PMID
Cytidine kinase (GTP) | Cytidine + GTP -> CMP + GDP + H+ | cytosol | 2.7.1.213, 2.7.1.48 | CLJU_RS01390 | -
Uridine kinase  ATPUridine | ATP + Uridine -> ADP + H+ + UMP | cytosol | 2.7.1.213, 2.7.1.48 | CLJU_RS01390 | -
Uridine kinase (GTP:Uridine) | GTP + Uridine -> GDP + H+ + UMP | cytosol | 2.7.1.48 | CLJU_RS01390 | -
Uridine kinase (ITP:Uridine) | ITP + Uridine -> H+ + IDP + UMP | cytosol | 2.7.1.48 | CLJU_RS01390 | -

Subsystem: Nucleotide Salvage Pathway